Terpenoid backbone biosynthesis in an organism or community that the file does not name
Subsystem of bin89.mdl (vicru93/Community-scale-metabolic-modelling-in-AD), a genome-scale metabolic model of an organism or community that the file does not name. It holds 16 reactions and 20 genes.
The model file names no subsystems; reactions are grouped by the subsystem or pathway that their identifiers have in BiGG, VMH, KEGG or MetaCyc, so a group may be only a fragment of its pathway.

1. dimethyallyl diphosphate:NADP+ oxidoreductase, EC 1.17.1.2
   NADPH + H+ + 1-Hydroxy-2-methyl-2-butenyl 4-diphosphate => H2O + NADP + DMAPP  (cytosol)
   Genes: bin89.fa_assembly.RAST.CDS.553_mRNA and bin89.fa_assembly.RAST.CDS.553

2. Isopentenyl-diphosphate delta3-delta2-isomerase, EC 5.3.3.2
   Isopentenyldiphosphate <=> DMAPP  (cytosol)
   Genes: bin89.fa_assembly.RAST.CDS.2065_mRNA and bin89.fa_assembly.RAST.CDS.2065

3. Dimethylallyl-diphosphate:isopentenyl-diphosphate, EC 2.5.1.1
   Isopentenyldiphosphate + DMAPP => Geranyldiphosphate + PPi + H+  (cytosol)

4. Geranyl-diphosphate:isopentenyl-diphosphate geranyltrans-transferase, EC 2.5.1.10
   Isopentenyldiphosphate + Geranyldiphosphate => PPi + H+ + Farnesyldiphosphate  (cytosol)

5. trans,trans-Farnesyl-diphosphate:isopentenyl-diphosphate farnesyltranstransferase, EC 2.5.1.29
   Isopentenyldiphosphate + Farnesyldiphosphate => PPi + H+ + Geranylgeranyl diphosphate  (cytosol)
   Genes: bin89.fa_assembly.RAST.CDS.702 and bin89.fa_assembly.RAST.CDS.702_mRNA

6. 1-Deoxy-D-xylulose-5-phosphate isomeroreductase, EC 1.1.1.267
   NADP + 2-C-methyl-D-erythritol4-phosphate <=> NADPH + H+ + 1-deoxy-D-xylulose5-phosphate  (cytosol)
   Genes: bin89.fa_assembly.RAST.CDS.894 and bin89.fa_assembly.RAST.CDS.894_mRNA

7. (R)-Mevalonate:NADP+ oxidoreductase (CoA acylating), EC 1.1.1.34
   2 NADPH + 2 H+ + HMG-CoA => 2 NADP + CoA + Mevalonic acid  (cytosol)
   Genes: bin89.fa_assembly.RAST.CDS.168_mRNA and bin89.fa_assembly.RAST.CDS.168

8. ATP:(R)-mevalonate 5-phosphotransferase, EC 2.7.1.36
   ATP + Mevalonic acid => ADP + H+ + 5-phosphomevalonate  (cytosol)
   Genes: bin89.fa_assembly.RAST.CDS.167 and bin89.fa_assembly.RAST.CDS.167_mRNA

9. ATP:(R)-5-phosphomevalonate phosphotransferase, EC 2.7.4.2
   ATP + H+ + 5-phosphomevalonate => ADP + 5-diphosphomevalonate  (cytosol)
   Genes: bin89.fa_assembly.RAST.CDS.358_mRNA and bin89.fa_assembly.RAST.CDS.358

10. ATP:(R)-5-diphosphomevalonate carboxy-lyase (adding ATP; isopentenyl-diphosphate-forming), EC 4.1.1.33
   ATP + 5-diphosphomevalonate => ADP + Phosphate + CO2 + Isopentenyldiphosphate  (cytosol)
   Genes: bin89.fa_assembly.RAST.CDS.166_mRNA and bin89.fa_assembly.RAST.CDS.166

11. PPTT, EC 2.5.1.-, 2.5.1.33
   Isopentenyldiphosphate + pendp => PPi + H+ + all-trans-Hexaprenyl diphosphate  (cytosol)

12. 2-Phospho-4-(cytidine 5'-diphospho)-2-C-methyl-D-erythritol CMP-lyase (cyclizing), EC 4.6.1.12
   2-phospho-4--cytidine5-diphospho-2-C-methyl-D-erythritol <=> CMP + 2-C-methyl-D-erythritol2-4-cyclodiphosphate  (cytosol)
   Genes: bin89.fa_assembly.RAST.CDS.2431 and bin89.fa_assembly.RAST.CDS.2431_mRNA

13. 1-hydroxy-2-methyl-2-(E)-butenyl 4-diphosphate reductase (dmpp), EC 1.17.1.2
   NADH + H+ + 1-Hydroxy-2-methyl-2-butenyl 4-diphosphate => H2O + NAD + DMAPP  (cytosol)
   Genes: (bin89.fa_assembly.RAST.CDS.553_mRNA and bin89.fa_assembly.RAST.CDS.553) or bin89.fa_assembly.RAST.CDS.553

14. isopentenyl-diphosphate:NAD+ oxidoreductase, EC 1.17.1.2
   NADH + H+ + 1-Hydroxy-2-methyl-2-butenyl 4-diphosphate => H2O + NAD + Isopentenyldiphosphate  (cytosol)
   Genes: bin89.fa_assembly.RAST.CDS.553_mRNA and bin89.fa_assembly.RAST.CDS.553

15. CTP: 2-C-Methyl-D-erythritol 4-phosphate cytidylyltransferase, EC 2.7.7.60
   CTP + 2-C-methyl-D-erythritol4-phosphate => PPi + 4--cytidine5-diphospho-2-C-methyl-D-erythritol  (cytosol)
   Genes: bin89.fa_assembly.RAST.CDS.1025 and bin89.fa_assembly.RAST.CDS.1025_mRNA

16. isopentenyl-diphosphate:NAD(P)+ oxidoreductase, EC 1.17.1.2
   NADPH + H+ + 1-Hydroxy-2-methyl-2-butenyl 4-diphosphate => H2O + NADP + Isopentenyldiphosphate  (cytosol)
   Genes: (bin89.fa_assembly.RAST.CDS.553_mRNA and bin89.fa_assembly.RAST.CDS.553) or bin89.fa_assembly.RAST.CDS.553

Genes: bin89.fa_assembly.RAST.CDS.553_mRNA, bin89.fa_assembly.RAST.CDS.553, bin89.fa_assembly.RAST.CDS.702, bin89.fa_assembly.RAST.CDS.702_mRNA, bin89.fa_assembly.RAST.CDS.894, bin89.fa_assembly.RAST.CDS.894_mRNA, bin89.fa_assembly.RAST.CDS.2065_mRNA, bin89.fa_assembly.RAST.CDS.2065, bin89.fa_assembly.RAST.CDS.168_mRNA, bin89.fa_assembly.RAST.CDS.168, bin89.fa_assembly.RAST.CDS.2431, bin89.fa_assembly.RAST.CDS.2431_mRNA, bin89.fa_assembly.RAST.CDS.166_mRNA, bin89.fa_assembly.RAST.CDS.166, bin89.fa_assembly.RAST.CDS.167, bin89.fa_assembly.RAST.CDS.167_mRNA, bin89.fa_assembly.RAST.CDS.1025, bin89.fa_assembly.RAST.CDS.1025_mRNA, bin89.fa_assembly.RAST.CDS.358_mRNA, bin89.fa_assembly.RAST.CDS.358